# Cardiolipin Biosynthesis CL(18:0/16:0/22:5(4Z,7Z,10Z,13Z,16Z)/18:0) (SMP0093427, PW094448)

Organism: Rattus norvegicus
Category: Metabolite Pathway / Metabolic

## Summary
Cardiolipin (CL) is an important component of the inner mitochondrial membrane where it constitutes about 20% of the total lipid composition. It is essential for the optimal function of numerous enzymes that are involved in mitochondrial energy metabolism (Wikipedia). Cardiolipin biosynthesis occurs mainly in the mitochondria, but there also exists an alternative synthesis route for CDP-diacylglycerol that takes place in the endoplasmic reticulum. This second route may supplement this pathway. All membrane-localized enzymes are coloured dark green in the image. First, dihydroxyacetone phosphate (or glycerone phosphate) from glycolysis is used by the cytosolic enzyme glycerol-3-phosphate dehydrogenase [NAD(+)] to synthesize sn-glycerol 3-phosphate. Second, the mitochondrial outer membrane enzyme glycerol-3-phosphate acyltransferase esterifies an acyl-group to the sn-1 position of sn-glycerol 3-phosphate to form 1-acyl-sn-glycerol 3-phosphate (lysophosphatidic acid or LPA). Third, the enzyme 1-acyl-sn-glycerol-3-phosphate acyltransferase converts LPA into phosphatidic acid (PA or 1,2-diacyl-sn-glycerol 3-phosphate) by esterifying an acyl-group to the sn-2 position of the glycerol backbone. PA is then transferred to the inner mitochondrial membrane to continue cardiolipin synthesis. Fourth, magnesium-dependent phosphatidate cytidylyltransferase catalyzes the conversion of PA into CDP-diacylglycerol. Fifth, CDP-diacylglycerol--glycerol-3-phosphate 3-phosphatidyltransferase synthesizes phosphatidylglycerophosphate (PGP). Sixth, phosphatidylglycerophosphatase and protein-tyrosine phosphatase dephosphorylates PGP to form phosphatidylglycerol (PG). Last, cardiolipin synthase catalyzes the synthesis of cardiolipin by transferring a phosphatidyl group from a second CDP-diacylglycerol to PG. It requires a divalent metal cation cofactor.

## Proteins
Phosphatidate cytidylyltransferase (Cds2, G3V8W2); Phosphatidylglycerophosphatase and protein-tyrosine phosphatase 1 (Ptpmt1, G3V7B6); CDP-diacylglycerol--glycerol-3-phosphate 3-phosphatidyltransferase (Pgs1, D4A5W8); Cardiolipin synthase (CMP-forming) (Crls1, Q5U2V5); Glycerol-3-phosphate dehydrogenase [NAD(+)] (Gpd1l, D3ZAP9); Glycerol-3-phosphate acyltransferase 2, mitochondrial (Gpat2, D3ZI76); 1-acylglycerol-3-phosphate O-acyltransferase 1

## Metabolites
CDP-DG(18:0/16:0); CDP-DG(22:5(4Z,7Z,10Z,13Z,16Z)/18:0); CL(18:0/16:0/22:5(4Z,7Z,10Z,13Z,16Z)/18:0); Coenzyme A; Cytidine monophosphate; Cytidine triphosphate; Dihydroxyacetone phosphate; Glycerol 3-phosphate; Hydrogen Ion; LPA(18:0/0:0); NAD; NADH; PA(18:0/16:0); PG(18:0/16:0); PGP(18:0/16:0); Palmityl-CoA; Phosphate; Pyrophosphate; Stearoyl-CoA; Water

## Steps
1. NADH + Dihydroxyacetone phosphate + Hydrogen Ion => NAD + Glycerol 3-phosphate; catalysed by Glycerol-3-phosphate dehydrogenase [NAD(+)], cytoplasmic (Gpd1l)
2. Stearoyl-CoA + Glycerol 3-phosphate => Coenzyme A + LPA(18:0/0:0); catalysed by Glycerol-3-phosphate acyltransferase 2, mitochondrial (Gpat2)
3. LPA(18:0/0:0) + Palmityl-CoA => Coenzyme A + PA(18:0/16:0); catalysed by 1-acylglycerol-3-phosphate O-acyltransferase 1
4. Transport: PA(18:0/16:0) [Mitochondrial Outer Membrane] => PA(18:0/16:0) [Mitochondrial Inner Membrane]
5. Cytidine triphosphate + PA(18:0/16:0) => Pyrophosphate + CDP-DG(18:0/16:0); catalysed by Phosphatidate cytidylyltransferase (Cds2); EC 2.7.7.41
6. CDP-DG(18:0/16:0) + Glycerol 3-phosphate => Cytidine monophosphate + PGP(18:0/16:0); catalysed by CDP-diacylglycerol--glycerol-3-phosphate 3-phosphatidyltransferase (Pgs1); EC 2.7.8.5
7. Water + PGP(18:0/16:0) => PG(18:0/16:0) + Phosphate; catalysed by Phosphatidylglycerophosphatase and protein-tyrosine phosphatase 1 (Ptpmt1)
8. CDP-DG(22:5(4Z,7Z,10Z,13Z,16Z)/18:0) + PG(18:0/16:0) => Cytidine monophosphate + CL(18:0/16:0/22:5(4Z,7Z,10Z,13Z,16Z)/18:0); catalysed by Cardiolipin synthase (CMP-forming) (Crls1)

## Linked pathways
Glycolysis via Dihydroxyacetone phosphate

## References
PMID 15057822, PMID 22673903, PMID 15489334, PMID 15632090